Peptidoglycan biosynthesis in Clostridium acetobutylicum ATCC 824
Subsystem of Clostridium_acetobutylicum_ATCC_824_SEED_model (Waschina/gapseqEval), a genome-scale metabolic model of Clostridium acetobutylicum ATCC 824. It holds 3 reactions.
The model file names no subsystems; reactions are grouped by the subsystem or pathway that their identifiers have in BiGG, VMH, KEGG or MetaCyc, so a group may be only a fragment of its pathway.

- H2O + Bactoprenyl diphosphate → 2 H+ + Undecaprenylphosphate + Phosphate in the cytosol_0. Undecaprenyl-diphosphate phosphohydrolase (EC 3.6.1.27), encoded by unknown gene.
- Undecaprenylphosphate + UDP-N-acetylmuramoyl-L-alanyl-D-glutamyl-6-carboxy-L-lysyl-D-alanyl- D-alanine → Undecaprenyl-diphospho-N-acetylmuramoyl-L-alanyl-D-glutamyl-meso-2-6-diaminopimeloyl-D-alanyl-D-alanine + UMP in the cytosol_0. UDP N acetylmuramoyl L alanyl gamma D glutamyl meso 2 6 diaminopimeloyl D alanyl D alanine undecaprenyl phosphate phospho N acetylmuramoyl pentapeptide transferase (EC 2.7.8.13), encoded by unknown gene.
- Undecaprenyl-diphospho-N-acetylmuramoyl-L-alanyl-D-glutamyl-meso-2-6-diaminopimeloyl-D-alanyl-D-alanine + UDP-N-acetylglucosamine → UDP + Undecaprenyl-diphospho-N-acetylmuramoyl--N-acetylglucosamine-L-ala-D-glu-meso-2-6-diaminopimeloyl-D-ala-D-ala in the cytosol_0. UDP N acetyl D glucosamine undecaprenyl diphospho N acetylmuramoyl L alanyl gamma D glutamyl meso 2 6 diaminopimeloyl D alanyl D alanine 4 beta N acetylglucosaminlytransferase (EC 2.4.1.227), encoded by unknown gene.